Nitrogen metabolism in an organism or community that the file does not name
Subsystem of SRR9205634.asm1 (Gibbons-Lab/2021_microbiome_course_data), a genome-scale metabolic model of an organism or community that the file does not name. It holds 5 reactions and 4 genes.
The model file names no subsystems; reactions are grouped by the subsystem or pathway that their identifiers have in BiGG, VMH, KEGG or MetaCyc, so a group may be only a fragment of its pathway.

reaction | equation | compartment | EC | gene rule | PMID
ALLTN: Allantoinase | Allantoin + H2O → Allantoate + H+ | cytosol | 3.5.2.5 | k141_15_45 | -
GDH1: Glutamate dehydrogenase (NAD) | L-Glutamate + H2O + NAD+ ⇌ 2-Oxoglutarate + 2 H+ + NADH + Ammonia | cytosol | 1.4.1.2, 1.4.1.3, 1.4.1.4 | k141_33_165 | -
GLYCL_2: Glycine cleavage system, cytosol | CO2 + 5,10-Methylenetetrahydrofolate + NADH + Ammonium → Glycine + NAD+ + 5,6,7,8-Tetrahydrofolate | cytosol | 1.4.4.2, 1.8.1.4, 2.1.2.10 | k141_15_208 | -
NHFRBO: NADH:flavorubredoxin oxidoreductase | H+ + NADH + 2 Nitric oxide → H2O + Nitrous oxide + NAD+ | cytosol | 1.7.1.14 | k141_54_51 | -
UGLYCH: Ureidoglycolate hydrolase | H2O + 2 H+ + (-)-Ureidoglycolate → CO2 + Glyoxylate + 2 Ammonium | cytosol | 3.5.1.116, 3.5.3.19 | - | -